EMBL GEMs Bacillus clausii KSM K16: Lysine metabolism
Organism: Bacillus clausii KSM K16
6 reactions and 4 genes.
The model file names no subsystems; reactions are grouped by the subsystem or pathway that their identifiers have in BiGG, VMH, KEGG or MetaCyc, so a group may be only a fragment of its pathway.

reaction | equation | compartment | EC | gene rule | PMID
LYSMO: Lysine oxygenase | L-Lysine + O2 => CO2 + H+ + H2O + 5-Aminopentanamide | cytosol | 1.13.12.2 | - | -
APENTAMAH | H2O + 5-Aminopentanamide => 5-Aminopentanoate + Ammonia | cytosol | 3.5.1.30 | WP_011244878.1 | -
APTNAT: 5-aminopentanoate:2-oxoglutarate aminotransferase | 2-Oxoglutarate + 5-Aminopentanoate <=> L-Glutamate + 5-Oxopentanoate | cytosol | 2.6.1.48 | WP_011247839.1 | -
OXPTNDH: Glutarate-semialdehyde:NAD+ oxidoreductase | H2O + Nicotinamide adenine dinucleotide + 5-Oxopentanoate => 2 H+ + Nicotinamide adenine dinucleotide - reduced + Glutarate | cytosol | 1.2.1.20 | WP_011246296.1 or WP_011247912.1 | -
GLCOAS: Glutaryl-CoA synthetase | ATP + Coenzyme A + Glutarate => ADP + Phosphate + Glutaryl-CoA | cytosol | 6.2.1.6 | - | -
GLUTCOADHc: Glutaryl-CoA dehydrogenase (citosol) | Flavin adenine dinucleotide oxidized + H+ + Glutaryl-CoA => Crotonoyl-CoA + CO2 + Flavin adenine dinucleotide reduced | cytosol | 1.3.99.7 | - | -